One subsystem of SRR9274669.asm1 (Gibbons-Lab/2021_microbiome_course_data), a genome-scale metabolic model of an organism or community that the file does not name: 3 reactions and 3 genes.
The model file names no subsystems; reactions are grouped by the subsystem or pathway that their identifiers have in BiGG, VMH, KEGG or MetaCyc, so a group may be only a fragment of its pathway.

1. Dihydropyrimidinase (dihydrothymine), EC 3.5.2.2
   5,6-Dihydrothymine + H2O => 3-Ureidoisobutyrate + H+  (cytosol)
   Genes: k141_190_51

2. Dihydrouracil dehydrogenase (NADP), EC 1.3.1.2
   5,6-dihydrouracil + NADP+ <=> H+ + NADPH + Uracil  (cytosol)
   Genes: k141_48_1 or (k141_19_19 and k141_48_1)

3. Dihydrothymin dehydrogenase (NADP), EC 1.3.1.2
   5,6-Dihydrothymine + NADP+ <=> H+ + NADPH + Thymine  (cytosol)
   Genes: k141_48_1 or (k141_19_19 and k141_48_1)

Genes: k141_190_51, k141_48_1, k141_19_19

Subsystem: Pyrimidine catabolism